TRANSPORT, EXTRACELLULAR in an organism or community that the file does not name (part 7 of 7)
Subsystem of iCHO2291_ec (LewisLabUCSD/iCHO3K), a genome-scale metabolic model of an organism or community that the file does not name. It holds 1346 reactions and 325 genes.

1117. keratan sulfate II (core4) transport, golgi to extracellular
   keratan sulfate II (core 4-linked) [Golgi] -> keratan sulfate II (core 4-linked) [extracellular]

1118. keratan sulfate I transport, golgi to extracellular
   keratan sulfate I [Golgi] -> keratan sulfate I [extracellular]

1119. lactose transport from Golgi to extracellular (via vesicle)
   Lactose [Golgi] -> Lactose [extracellular]

1120. transport of Leucylglycine by the apical PEPT1 amino acid transporters across the brush border cells of the enterocytes of the intestine and renal cells
   proton [extracellular] + Leucylglycine [extracellular] -> proton [cytoplasm] + Leucylglycine [cytoplasm]
   Genes: 100760826

1121. leukotriene A4 transport
   leukotriene A4(1-) [extracellular] <-> leukotriene A4(1-) [cytoplasm]

1122. leukotriene B4 transport
   leukotriene B4(1-) [extracellular] <-> leukotriene B4(1-) [cytoplasm]

1123. leukotriene D4 transport
   leukotriene D4(1-) [extracellular] <-> leukotriene D4(1-) [cytoplasm]

1124. leukotriene E4 transport
   leukotriene E4(1-) [extracellular] <-> leukotriene E4(1-) [cytoplasm]

1125. leukotriene F4 transport
   leukotriene F4 [extracellular] <-> leukotriene F4 [cytoplasm]

1126. transport of Leucylleucine by the apical PEPT1 amino acid transporters across the brush border cells of the enterocytes of the intestine and renal cells
   proton [extracellular] + Leucylleucine [extracellular] -> proton [cytoplasm] + Leucylleucine [cytoplasm]
   Genes: 100760826

1127. xenobiotic transport
   limonene [extracellular] <-> limonene [cytoplasm]

1128. fatty acid transport via diffusion
   linoelaidic acid (all trans C18:2) [extracellular] <-> linoelaidic acid (all trans C18:2) [cytoplasm]
   Genes: 100765567

1129. lysophosphatidylcholine transport
   lysophosphatidylcholine [extracellular] <-> lysophosphatidylcholine [cytoplasm]
   Genes: (100774195) or (100761245)

1130. monoacylglycerol 2 transport
   monoacylglycerol 2 [extracellular] <-> monoacylglycerol 2 [cytoplasm]

1131. Transport of L-malate
   (S)-malate(2-) [extracellular] <-> (S)-malate(2-) [cytoplasm]

1132. maltose transport (uniport)
   Maltose [extracellular] <-> Maltose [cytoplasm]
   Genes: 100770570

1133. Methanol diffusion
   methanol [extracellular] <-> methanol [cytoplasm]

1134. metanephrine secretion via secretory vesicle (ATP driven)
   H2O [cytoplasm] + ATP(4-) [cytoplasm] + Metanephrine [cytoplasm] -> proton [cytoplasm] + ADP(3-) [cytoplasm] + hydrogenphosphate [cytoplasm] + Metanephrine [extracellular]

1135. 3-mercaptolactate-cysteine disulfide transport, extracellular
   3-mercaptolactate-cysteine disulfide [cytoplasm] -> 3-mercaptolactate-cysteine disulfide [extracellular]

1136. Methylglyoxal transport (cytosol to extracellular)
   methylglyoxal [cytoplasm] -> methylglyoxal [extracellular]

1137. n2m2nmasn transport, Golgi to extracellular
   N-Acetyl-beta-D-glucosaminyl-1,2-alpha-D-mannosyl-1,3-(N-acetyl-beta-D-glucosaminyl-1,2-alpha-D-mannosyl-1,6)-(N-acetyl-beta-D-glucosaminyl-1,4)-beta-D-mannosyl-1,4-N-acetyl-beta-D-glucosaminyl-R [Golgi] -> N-Acetyl-beta-D-glucosaminyl-1,2-alpha-D-mannosyl-1,3-(N-acetyl-beta-D-glucosaminyl-1,2-alpha-D-mannosyl-1,6)-(N-acetyl-beta-D-glucosaminyl-1,4)-beta-D-mannosyl-1,4-N-acetyl-beta-D-glucosaminyl-R [extracellular]

1138. release of nicotinamide at the basolateral surface
   Nicotinamide [cytoplasm] <-> Nicotinamide [extracellular]

1139. ammonia transport via proton antiport
   Ammonium [cytoplasm] + proton [extracellular] <-> proton [cytoplasm] + Ammonium [extracellular]
   Genes: (100764399) or (100754688)

1140. xenobiotic transport
   Nifedipine c [extracellular] <-> Nifedipine c [cytoplasm]
   Genes: 100682536

1141. NODe
   Nitric oxide [cytoplasm] <-> Nitric oxide [extracellular]

1142. xenobiotic transport
   naphthalene [extracellular] <-> naphthalene [cytoplasm]
   Genes: 100682536

1143. norepinephrine sulfate transport (diffusion)
   Sulfate derivative of norepinephrine [cytoplasm] -> Sulfate derivative of norepinephrine [extracellular]

1144. superoxide anion transport via diffusion (extracellular)
   superoxide [cytoplasm] <-> superoxide [extracellular]

1145. o2 transport (diffusion)
   O2 [extracellular] <-> O2 [cytoplasm]

1146. oagd3 hs transport
   9-O-Acetylated GD3 [cytoplasm] <-> 9-O-Acetylated GD3 [extracellular]

1147. oagt3 hs transport
   9-O-Acetylated GT3 [cytoplasm] <-> 9-O-Acetylated GT3 [extracellular]

1148. uptake of vaccenic acid by cells
   ATP(4-) [cytoplasm] + Coenzyme A [cytoplasm] + trans-vaccenate [extracellular] -> AMP(2-) [cytoplasm] + Diphosphate(3-) [cytoplasm] + 11-octadecenoyl-CoA [cytoplasm]

1149. Octanoate transport via diffusion
   octanoate (n-C8:0) [extracellular] <-> octanoate (n-C8:0) [cytoplasm]

1150. xenobiotic transport
   Omeprazole c [extracellular] <-> Omeprazole c [cytoplasm]

1151. transport of w-hydroxydecanoic acid by diffusion
   w-hydroxydecanoicacid [endoplasmic_reticulum] <-> w-hydroxydecanoicacid [cytoplasm]

1152. xenobiotic transport
   naphthalene epoxide [extracellular] <-> naphthalene epoxide [cytoplasm]
   Genes: 100682536

1153. 1-alkyl 2-acteylglycerol 3-phosphocholine transport
   1-alkyl 2-acteylglycerol 3-phosphocholine [extracellular] <-> 1-alkyl 2-acteylglycerol 3-phosphocholine [cytoplasm]

1154. PCHOLHSTDe
   Phosphatidylcholine [cytoplasm] -> Phosphatidylcholine [extracellular]

1155. phosphatidylcholine transporter
   H2O [cytoplasm] + ATP(4-) [cytoplasm] + Phosphatidylcholine [cytoplasm] -> proton [cytoplasm] + ADP(3-) [cytoplasm] + hydrogenphosphate [cytoplasm] + Phosphatidylcholine [extracellular]
   Genes: 100682535

1156. phosphatidylethanolamine flippase
   H2O [cytoplasm] + ATP(4-) [cytoplasm] + phosphatidylethanolamine [extracellular] -> proton [cytoplasm] + ADP(3-) [cytoplasm] + hydrogenphosphate [cytoplasm] + phosphatidylethanolamine [cytoplasm]
   Genes: (100756975 or 100763581 or 100763292 or 100751265 or 100757984 or 100759968 or 100765138 or 100774607 or 100767948 or 100761170 or 100773257 or 100756336) and (100756251 or 100751875)

1157. phosphatidylethanolamine transport
   phosphatidylethanolamine [extracellular] <-> phosphatidylethanolamine [cytoplasm]

1158. xenobiotic transport
   perillyl alcohol [extracellular] <-> perillyl alcohol [cytoplasm]
   Genes: 100682536

1159. PHEACGLN extracellular transport via diffusion
   N(2)-phenylacetyl-L-glutamine [cytoplasm] <-> N(2)-phenylacetyl-L-glutamine [extracellular]

1160. fatty acid transport via diffusion
   phytanate [extracellular] <-> phytanate [cytoplasm]

1161. Progesterone transport
   progesterone [extracellular] <-> progesterone [cytoplasm]

1162. transport of Prolylglycine by the apical PEPT1 amino acid transporters across the brush border cells of the enterocytes of the intestine and renal cells
   proton [extracellular] + L-Prolinylglycine [extracellular] -> proton [cytoplasm] + L-Prolinylglycine [cytoplasm]
   Genes: 100760826

1163. prostaglandin uniport
   prostaglandin F2alpha(1-) [extracellular] <-> prostaglandin F2alpha(1-) [cytoplasm]
   Genes: (100761164) or (100763203)

1164. phosphatidylserine flippase
   H2O [cytoplasm] + ATP(4-) [cytoplasm] + phosphatidylserine [extracellular] -> proton [cytoplasm] + ADP(3-) [cytoplasm] + hydrogenphosphate [cytoplasm] + phosphatidylserine [cytoplasm]
   Genes: ((100763581) and (100756251)) or ((100763292) and (100756251)) or ((100756975) and (100756251)) or ((100763292) and (100751875)) or ((100756975) and (100751875)) or ((100756336) and (100756251)) or ((100756336) and (100751875))

1165. phosphatidylserine transport
   phosphatidylserine [extracellular] <-> phosphatidylserine [cytoplasm]

1166. diffusion of putriscine into the endothelial cells
   1,4-butanediammonium [extracellular] <-> 1,4-butanediammonium [cytoplasm]

1167. fatty acid transport via diffusion
   pentadecanoate [extracellular] <-> pentadecanoate [cytoplasm]

1168. pyridoxamine transport via diffusion
   Pyridoxamine [extracellular] <-> Pyridoxamine [cytoplasm]

1169. pyridoxine transport via diffusion
   Pyridoxine [extracellular] <-> Pyridoxine [cytoplasm]

1170. Pyridoxal transport
   Pyridoxal [extracellular] <-> Pyridoxal [cytoplasm]

1171. transport of ubiquinol into lymph
   Ubiquinol-10 [cytoplasm] <-> Ubiquinol-10 [extracellular]

1172. ApoA1 vesicular transport
   ApoA1 [cytoplasm] <-> ApoA1 [extracellular]

1173. bis(beta-glucosyluronate)bilirubin transport via ATP-binding Cassette (ABC)
   ATP(4-) [endoplasmic_reticulum] + bis(beta-glucosyluronate)bilirubin [endoplasmic_reticulum] + H2O [endoplasmic_reticulum] -> ADP(3-) [endoplasmic_reticulum] + bis(beta-glucosyluronate)bilirubin [extracellular] + proton [endoplasmic_reticulum] + hydrogenphosphate [endoplasmic_reticulum]

1174. FAD trandport (Facilitated diffusion)
   Flavin adenine dinucleotide oxidized [extracellular] <-> Flavin adenine dinucleotide oxidized [cytoplasm]

1175. Pyridoxal 5-phosphate transport (Diffusion)
   Pyridoxal 5'-phosphate [extracellular] <-> Pyridoxal 5'-phosphate [cytoplasm]

1176. UTP Facilitated diffusion
   UTP [cytoplasm] <-> UTP [extracellular]

1177. Cholesterol ATP-binding Cassette (ABC)
   ATP(4-) [endoplasmic_reticulum] + H2O [endoplasmic_reticulum] + cholesterol [endoplasmic_reticulum] -> ADP(3-) [endoplasmic_reticulum] + proton [endoplasmic_reticulum] + hydrogenphosphate [endoplasmic_reticulum] + cholesterol [extracellular]

1178. H2S free diffusion
   hydrosulfide [cytoplasm] <-> hydrosulfide [extracellular]

1179. ATP-binding Cassette (ABC)
   H2O [cytoplasm] + ATP(4-) [cytoplasm] + chenodeoxycholate [cytoplasm] -> proton [cytoplasm] + ADP(3-) [cytoplasm] + hydrogenphosphate [cytoplasm] + chenodeoxycholate [extracellular]

1180. Vesicular transport
   H2O [peroxisome] + ATP(4-) [peroxisome] + taurocholic acid [peroxisome] -> proton [peroxisome] + ADP(3-) [peroxisome] + hydrogenphosphate [peroxisome] + taurocholic acid [extracellular]

1181. Vesicular transport
   H2O [peroxisome] + ATP(4-) [peroxisome] + taurochenodeoxycholic acid [peroxisome] -> proton [peroxisome] + ADP(3-) [peroxisome] + hydrogenphosphate [peroxisome] + taurochenodeoxycholic acid [extracellular]

1182. bile acid intracellular transport
   taurochenodeoxycholic acid [extracellular] <-> taurochenodeoxycholic acid [cytoplasm]
   Genes: 100753765 or 100751085

1183. ATP-binding Cassette (ABC) TCDB:3.A.1.201.2
   H2O [cytoplasm] + ATP(4-) [cytoplasm] + taurochenodeoxycholic acid [cytoplasm] -> proton [cytoplasm] + ADP(3-) [cytoplasm] + hydrogenphosphate [cytoplasm] + taurochenodeoxycholic acid [extracellular]

1184. Transport reaction
   Xanthurenic acid [cytoplasm] <-> Xanthurenic acid [extracellular]

1185. ATP Exporter (ATP-E) TCDB:9.A.6.1.1
   ATP(4-) [cytoplasm] <-> ATP(4-) [extracellular]

1186. Free diffusion
   formaldehyde [extracellular] <-> formaldehyde [cytoplasm]

1187. Facilitated diffusion
   hydrogenphosphate [cytoplasm] -> hydrogenphosphate [extracellular]

1188. Utilized transport
   Reduced glutathione [cytoplasm] -> Reduced glutathione [extracellular]

1189. Utilized transport
   bilirubin(2-) [extracellular] -> bilirubin(2-) [cytoplasm]

1190. ATP-binding Cassette (ABC) TCDB:3.A.1.211.1
   H2O [cytoplasm] + ATP(4-) [cytoplasm] + GM4-pool [cytoplasm] -> proton [cytoplasm] + ADP(3-) [cytoplasm] + hydrogenphosphate [cytoplasm] + GM4-pool [extracellular]

1191. ATP-binding Cassette (ABC) TCDB:3.A.1.208.15
   H2O [cytoplasm] + ATP(4-) [cytoplasm] + Reduced glutathione [cytoplasm] -> proton [cytoplasm] + ADP(3-) [cytoplasm] + hydrogenphosphate [cytoplasm] + Reduced glutathione [extracellular]

1192. ATP-binding Cassette (ABC) TCDB:3.A.1.208.15
   H2O [cytoplasm] + ATP(4-) [cytoplasm] + glutathionyl-leuc4 [cytoplasm] -> proton [cytoplasm] + ADP(3-) [cytoplasm] + hydrogenphosphate [cytoplasm] + glutathionyl-leuc4 [extracellular]

1193. ATP-binding Cassette (ABC) TCDB:3.A.1.208.15
   H2O [cytoplasm] + ATP(4-) [cytoplasm] + S-glutathionyl-2-4-dinitrobenzene [cytoplasm] -> proton [cytoplasm] + ADP(3-) [cytoplasm] + hydrogenphosphate [cytoplasm] + S-glutathionyl-2-4-dinitrobenzene [extracellular]

1194. ATP-binding Cassette (ABC) TCDB:3.A.1.208.15
   H2O [cytoplasm] + ATP(4-) [cytoplasm] + S-glutathionyl-ethacrynic-acid [cytoplasm] -> proton [cytoplasm] + ADP(3-) [cytoplasm] + hydrogenphosphate [cytoplasm] + S-glutathionyl-ethacrynic-acid [extracellular]

1195. Organic anion transporter 5 Utilized transport
   20-Hydroxyeicosatetraenoic acid;20-HETE [extracellular] <-> 20-Hydroxyeicosatetraenoic acid;20-HETE [cytoplasm]
   Genes: 100758921

1196. Organic anion transporter 5 Utilized transport
   triiodothyronine [extracellular] <-> triiodothyronine [cytoplasm]
   Genes: 100758921

1197. Organic anion transporter 5 Utilized transport
   Prostaglandin A1 [extracellular] <-> Prostaglandin A1 [cytoplasm]
   Genes: 100758921

1198. Organic anion transporter 5 Utilized transport
   Prostaglandin A2 [extracellular] <-> Prostaglandin A2 [cytoplasm]
   Genes: 100758921

1199. Organic anion transporter 5 Utilized transport
   Prostaglandin B1 [extracellular] <-> Prostaglandin B1 [cytoplasm]
   Genes: 100758921

1200. Organic anion transporter 5 Utilized transport
   Prostaglandin B2 [extracellular] <-> Prostaglandin B2 [cytoplasm]
   Genes: 100758921

1201. Organic anion transporter 5 Utilized transport
   Prostaglandin C1 [extracellular] <-> Prostaglandin C1 [cytoplasm]
   Genes: 100758921

1202. Organic anion transporter 5 Utilized transport
   Prostaglandin C2 [extracellular] <-> Prostaglandin C2 [cytoplasm]
   Genes: 100758921

1203. Organic anion transporter 5 Utilized transport
   Prostaglandin E3 [extracellular] <-> Prostaglandin E3 [cytoplasm]
   Genes: 100758921

1204. ribitol transport via passive diffusion
   D-ribitol [cytoplasm] -> D-ribitol [extracellular]

1205. fatty acid retinol efflux
   fatty acid retinol [cytoplasm] -> fatty acid retinol [extracellular]

1206. fatty acid retinol efflux (9-cis)
   fatty acid 9-cis-retinol [cytoplasm] -> fatty acid 9-cis-retinol [extracellular]

1207. fatty acid retinol efflux (11-cis)
   fatty acid 11-cis-retinol [cytoplasm] -> fatty acid 11-cis-retinol [extracellular]

1208. retinoyl glucuronide efflux
   retinoyl glucuronide; all-trans-Retinoyl-beta-glucuronide [cytoplasm] -> retinoyl glucuronide; all-trans-Retinoyl-beta-glucuronide [extracellular]

1209. Retinol transport via faciliated diffusion
   All-trans-Retinol [extracellular] -> All-trans-Retinol [cytoplasm]
   Genes: 100757023 or 100762475 or 100758803

1210. ribose transport via diffusion
   D-ribose [extracellular] <-> D-ribose [cytoplasm]

1211. ribose transport in via proton symporter
   proton [extracellular] + D-ribose [extracellular] -> proton [cytoplasm] + D-ribose [cytoplasm]

1212. s2l2fn2m2masn transport, Golgi to extracellular
   PA6 [Golgi] -> PA6 [extracellular]

1213. Sarcosine transport (extracellular to cytosol)
   Sarcosine [extracellular] -> Sarcosine [cytoplasm]

1214. D-sorbitol transport, extracellular
   D-glucitol [cytoplasm] <-> D-glucitol [extracellular]

1215. Exit of sulfocysteine into extra-cellular space
   S-Sulfo-L-cysteine [cytoplasm] <-> S-Sulfo-L-cysteine [extracellular]

1216. sphingosylphosphorylcholine transport (diffusion)
   sphingosylphosphorylcholine [cytoplasm] <-> sphingosylphosphorylcholine [extracellular]

1217. sph1p transport
   (2S,3R)-2-azaniumyl-3-hydroxyoctadecyl phosphate [cytoplasm] <-> (2S,3R)-2-azaniumyl-3-hydroxyoctadecyl phosphate [extracellular]

1218. sphingosine-1-phosphate transport
   sphingosine 1-phosphate(1-) [cytoplasm] <-> sphingosine 1-phosphate(1-) [extracellular]
   Genes: (100766250) or (100758091) or (100757800)

1219. SPMTDe transport
   Spermidine [extracellular] <-> Spermidine [cytoplasm]

1220. absorption for spermine across the basolateral side
   spermine(4+) [extracellular] <-> spermine(4+) [cytoplasm]
   Genes: 100763203

1221. D-tagatose uptake via diffusion
   D-tagatose [extracellular] -> D-tagatose [cytoplasm]

1222. triacylglycerol transport
   triglyceride [extracellular] <-> triglyceride [cytoplasm]

1223. xenobiotic transport
   paclitaxel [extracellular] <-> paclitaxel [cytoplasm]

1224. Thiocyanate transport via diffusion (cytosol to extracellular)
   thiocyanate [cytoplasm] -> thiocyanate [extracellular]

1225. transport of myristoyl carnitine into extra cellular space
   tetradecanoyl carnitine [cytoplasm] -> tetradecanoyl carnitine [extracellular]

1226. fatty acid transport via diffusion
   tetracosahexaenoate, n-3 [extracellular] <-> tetracosahexaenoate, n-3 [cytoplasm]

1227. fatty acid transport via diffusion
   tetracosapentaenoic acid, n-3 [extracellular] <-> tetracosapentaenoic acid, n-3 [cytoplasm]

1228. fatty acid transport via diffusion
   tetracosapentaenoic acid, n-6 [extracellular] <-> tetracosapentaenoic acid, n-6 [cytoplasm]

1229. fatty acid transport via diffusion
   Tetracosatetraenoic acid (24:4n-6) [extracellular] <-> Tetracosatetraenoic acid (24:4n-6) [cytoplasm]

1230. thymd transport
   Thymidine [extracellular] <-> Thymidine [cytoplasm]
   Genes: (100761966) or (100754792)

1231. thymine reversible transport via facilated diffusion
   Thymine [extracellular] <-> Thymine [cytoplasm]
   Genes: (100761966) or (100754792)

1232. transport of tiglyl carnitine into the extra cellular fluid
   tiglyl carnitine; (E)-2-methylbut-2-enoyl carnitin [cytoplasm] -> tiglyl carnitine; (E)-2-methylbut-2-enoyl carnitin [extracellular]

1233. fatty acid transport via diffusion
   timnodonic acid C20:5, n-3 [extracellular] <-> timnodonic acid C20:5, n-3 [cytoplasm]

1234. xenobiotic transport
   Tolbutamide c [extracellular] <-> Tolbutamide c [cytoplasm]
   Genes: 100682536

1235. Triiodothyronine sulfate transport (diffusion)
   Triiodothyronine sulfate [cytoplasm] -> Triiodothyronine sulfate [extracellular]

1236. glucuronidated compound transport
   H2O [cytoplasm] + ATP(4-) [cytoplasm] + testosterone 3-glucosiduronic acid [cytoplasm] -> proton [cytoplasm] + ADP(3-) [cytoplasm] + hydrogenphosphate [cytoplasm] + testosterone 3-glucosiduronic acid [extracellular]
   Genes: 100689208

1237. sulfonated testosterone transport
   testosterone sulfate [cytoplasm] <-> testosterone sulfate [extracellular]

1238. Testosterone transport
   testosterone [extracellular] <-> testosterone [cytoplasm]

1239. thromboxane A2 transport
   thromboxane A2(1-) [extracellular] <-> thromboxane A2(1-) [cytoplasm]

1240. Tyramine O-sulfate transport (diffusion)
   Tyramine O-sulfate [cytoplasm] -> Tyramine O-sulfate [extracellular]

1241. uracil transport via facilated diffusion
   Uracil [extracellular] <-> Uracil [cytoplasm]
   Genes: (100761966) or (100754792)

1242. Urea transport via facilitate diffusion
   Urea [extracellular] <-> Urea [cytoplasm]
   Genes: (100773795) or (100774089) or (100753604) or (100767281) or (100762692) or (100772598) or (100751558) or (100760137) or (100758981)

1243. urea, water cotransport
   H2O [extracellular] + Urea [extracellular] <-> H2O [cytoplasm] + Urea [cytoplasm]
   Genes: 100767281

1244. uridine facilated transport in cytosol
   Uridine [extracellular] <-> Uridine [cytoplasm]
   Genes: (100761966) or (100754792)

1245. fatty acid transport via diffusion
   trans-vaccenate [extracellular] <-> trans-vaccenate [cytoplasm]

1246. Vitamin D2 release
   vitamin D2; ergocalciferol [cytoplasm] -> vitamin D2; ergocalciferol [extracellular]

1247. omega hydroxy dodecanoate transport
   omega hydroxy dodecanoate (n-C12:0) [extracellular] <-> omega hydroxy dodecanoate (n-C12:0) [cytoplasm]

1248. omega hydroxy hexadecanoate transport
   omega hydroxy hexadecanoate (n-C16:0) [extracellular] <-> omega hydroxy hexadecanoate (n-C16:0) [cytoplasm]

1249. omega hydroxy testosterone transport
   w hydroxy testosterone; 19-Hydroxytestosterone [cytoplasm] <-> w hydroxy testosterone; 19-Hydroxytestosterone [extracellular]

1250. omega hydroxy tetradecanoate transport
   omega hydroxy tetradecanoate (n-C14:0) [extracellular] <-> omega hydroxy tetradecanoate (n-C14:0) [cytoplasm]

1251. cholesterol ester transporter
   cholesterol ester [extracellular] <-> cholesterol ester [cytoplasm]

1252. 24 trihydroxy cholesterol transport
   (24S)-7alpha,24-dihydroxycholesterol [cytoplasm] <-> (24S)-7alpha,24-dihydroxycholesterol [extracellular]

1253. 25 trihydroxy cholesterol transport
   7alpha,25-dihydroxycholesterol [cytoplasm] <-> 7alpha,25-dihydroxycholesterol [extracellular]

1254. 27 trihydroxy cholesterol transport
   7alpha,26-dihydroxycholesterol [cytoplasm] <-> 7alpha,26-dihydroxycholesterol [extracellular]

1255. D-xylose reversible transport
   aldehydo-D-xylose [extracellular] <-> aldehydo-D-xylose [cytoplasm]
   Genes: 100770570

1256. Xylitol transport via passive diffusion
   xylitol [extracellular] <-> xylitol [cytoplasm]

1257. Retinal transport via ABC system
   H2O [cytoplasm] + ATP(4-) [cytoplasm] + Retinal (double bonds unspecified) [extracellular] -> proton [cytoplasm] + ADP(3-) [cytoplasm] + hydrogenphosphate [cytoplasm] + Retinal (double bonds unspecified) [cytoplasm]
   Genes: 100767638

1258. leukotriene C4 transport via ABC system
   H2O [cytoplasm] + ATP(4-) [cytoplasm] + leukotriene C4(2-) [extracellular] -> proton [cytoplasm] + ADP(3-) [cytoplasm] + hydrogenphosphate [cytoplasm] + leukotriene C4(2-) [cytoplasm]
   Genes: 100752070

1259. fatty acid transport via diffusion
   (13Z)-13-docosenoic acid [extracellular] <-> (13Z)-13-docosenoic acid [cytoplasm]
   Genes: (100774950) or (100774029)

1260. Gluconoate transport
   D-gluconate [cytoplasm] <-> D-gluconate [extracellular]

1261. Tyraminium Proton Symport, Cytosol
   proton [cytoplasm] + tyraminium [cytoplasm] <-> proton [extracellular] + tyraminium [extracellular]
   Genes: 100758998

1262. Tryptaminium Transport, Cytosol
   proton [cytoplasm] + tryptaminium [cytoplasm] <-> proton [extracellular] + tryptaminium [extracellular]
   Genes: 100758998

1263. Creatine transport, extracellular
   proton [extracellular] + creatinine [extracellular] <-> proton [cytoplasm] + creatinine [cytoplasm]
   Genes: 100774248

1264. Transport of 3Alpha, 7Alpha, 12Alpha-Trihydroxy-5Beta-Cholestanoate, Active Transport
   H2O [cytoplasm] + ATP(4-) [cytoplasm] + 3alpha,7alpha,12alpha-Trihydroxy-5beta-cholestanoate [cytoplasm] -> proton [cytoplasm] + ADP(3-) [cytoplasm] + hydrogenphosphate [cytoplasm] + 3alpha,7alpha,12alpha-Trihydroxy-5beta-cholestanoate [extracellular]
   Genes: (100767558) or (100762480)

1265. Transport of 3Alpha, 7Alpha-Dihydroxy-5Beta-Cholestanate, Active Transport
   H2O [cytoplasm] + ATP(4-) [cytoplasm] + 3alpha,7alpha-Dihydroxy-5beta-cholestanate [cytoplasm] -> proton [cytoplasm] + ADP(3-) [cytoplasm] + hydrogenphosphate [cytoplasm] + 3alpha,7alpha-Dihydroxy-5beta-cholestanate [extracellular]
   Genes: (100767558) or (100762480)

1266. 2-Hydroxyphenylacetate Proton Symport, Cytosol
   proton [cytoplasm] + 2-Hydroxyphenylacetate [cytoplasm] <-> proton [extracellular] + 2-Hydroxyphenylacetate [extracellular]
   Genes: (100768407) or (100775004) or (100772122) or (100756769) or (100752961)

1267. Secretion of Phenylacetylglycine
   Phenylacetylglycine [cytoplasm] -> Phenylacetylglycine [extracellular]

1268. Transport of N-Acetyl-L-Glutamate, Diffusion
   N-acetyl-L-glutamate(2-) [cytoplasm] <-> N-acetyl-L-glutamate(2-) [extracellular]

1269. Diffusion of N(2)-Acetyl-L-Ornithine
   N(2)-acetyl-L-ornithine [cytoplasm] <-> N(2)-acetyl-L-ornithine [extracellular]

1270. Transport of Cocaine
   cocaine [extracellular] <-> cocaine [cytoplasm]

1271. Transport of Galactitol
   galactitol [cytoplasm] <-> galactitol [extracellular]

1272. Vitamin Transport by ABCa4
   H2O [cytoplasm] + ATP(4-) [cytoplasm] + Retinal (double bonds unspecified) [extracellular] -> proton [cytoplasm] + ADP(3-) [cytoplasm] + hydrogenphosphate [cytoplasm] + Retinal (double bonds unspecified) [cytoplasm]
   Genes: 100767638

1273. 1-alpha,24R,25-Trihydroxyvitamin D2 transport from cytosol
   1-alpha,24R,25-Trihydroxyvitamin D2 [cytoplasm] -> 1-alpha,24R,25-Trihydroxyvitamin D2 [extracellular]

1274. D-arginine transport via proton symport
   proton [extracellular] + D-argininium(1+) [extracellular] <-> proton [cytoplasm] + D-argininium(1+) [cytoplasm]
   Genes: 100765800

1275. 3, 4-Dihydroxymandelate Transport, Cytosol
   3,4-dihydroxymandelate [cytoplasm] <-> 3,4-dihydroxymandelate [extracellular]
   Genes: 100756399 or 100755815

1276. Transport 3-Methoxy-4-Hydroxymandelate, Extracellular
   3-Methoxy-4-hydroxymandelate [cytoplasm] <-> 3-Methoxy-4-hydroxymandelate [extracellular]

1277. Transport of gncore 1, Extracellular
   GlcNAc-alpha-1,4-Core 1 [extracellular] <-> GlcNAc-alpha-1,4-Core 1 [cytoplasm]

1278. Transport of Indole-3-Acetate
   indole-3-acetate [cytoplasm] <-> indole-3-acetate [extracellular]

1279. Chitin transport
   chitin [extracellular] <-> chitin [cytoplasm]

1280. Scurose transport in via proton symport
   proton [extracellular] + Sucrose [extracellular] <-> proton [cytoplasm] + Sucrose [cytoplasm]
   Genes: (100771880) or (100755754) or (100775003)

1281. m4masn transport, Golgi to extracellular
   (alpha-D-mannosyl)4-beta-D-mannosyl-diacetylchitobiosyl-L-asparagine (protein) [Golgi] -> (alpha-D-mannosyl)4-beta-D-mannosyl-diacetylchitobiosyl-L-asparagine (protein) [extracellular]

1282. RTOTAL2 transport
   Rtotal2 [extracellular] <-> Rtotal2 [cytoplasm]

1283. RTOTAL3 transport
   Rtotal3 [extracellular] <-> Rtotal3 [cytoplasm]

1284. Acetylcholine secretion via secretory vesicle (ATP driven)
   2 H2O [cytoplasm] + 2 ATP(4-) [cytoplasm] + 3 acetylcholine [cytoplasm] -> 2 proton [cytoplasm] + 2 ADP(3-) [cytoplasm] + 2 hydrogenphosphate [cytoplasm] + 3 acetylcholine [extracellular]
   Genes: 100770013

1285. acetylcholine extracellular transport
   acetylcholine [extracellular] <-> acetylcholine [cytoplasm]

1286. alpha-Tocopherol (Vit. E) transport
   (+)-alpha-tocopherol [extracellular] -> (+)-alpha-tocopherol [cytoplasm]
   Genes: 100769790

1287. efflux of alpha-Tocopherol into the lyphatics in chylomicrons
   H2O [cytoplasm] + ATP(4-) [cytoplasm] + (+)-alpha-tocopherol [cytoplasm] -> proton [cytoplasm] + ADP(3-) [cytoplasm] + hydrogenphosphate [cytoplasm] + (+)-alpha-tocopherol [extracellular]
   Genes: 100761226

1288. transport of Decanoate (n-C10:0) into the cell by diffusion
   Decanoate (n-C10:0) [extracellular] <-> Decanoate (n-C10:0) [cytoplasm]
   Genes: 100754190

1289. ATP-binding Cassette (ABC) TCDB:3.A.1.211.1
   H2O [cytoplasm] + ATP(4-) [cytoplasm] + Decanoate (n-C10:0) [cytoplasm] -> proton [cytoplasm] + ADP(3-) [cytoplasm] + hydrogenphosphate [cytoplasm] + Decanoate (n-C10:0) [extracellular]

1290. fatty acid transport via diffusion
   all-cis-icosa-8,11,14-trienoate [extracellular] <-> all-cis-icosa-8,11,14-trienoate [cytoplasm]
   Genes: 100765567

1291. ATP-binding Cassette (ABC) TCDB:3.A.1.211.1
   H2O [cytoplasm] + ATP(4-) [cytoplasm] + all-cis-icosa-8,11,14-trienoate [cytoplasm] -> proton [cytoplasm] + ADP(3-) [cytoplasm] + hydrogenphosphate [cytoplasm] + all-cis-icosa-8,11,14-trienoate [extracellular]

1292. fatty acid transport via diffusion
   elaidate [extracellular] <-> elaidate [cytoplasm]
   Genes: 100754190

1293. ATP-binding Cassette (ABC) TCDB:3.A.1.211.1
   H2O [cytoplasm] + ATP(4-) [cytoplasm] + elaidate [cytoplasm] -> proton [cytoplasm] + ADP(3-) [cytoplasm] + hydrogenphosphate [cytoplasm] + elaidate [extracellular]

1294. fatty acid transport via diffusion
   Hexadecenoate (n-C16:1) (n-7) [extracellular] <-> Hexadecenoate (n-C16:1) (n-7) [cytoplasm]
   Genes: (100774950) or (100774029)

1295. ATP-binding Cassette (ABC) TCDB:3.A.1.211.1
   H2O [cytoplasm] + ATP(4-) [cytoplasm] + Hexadecenoate (n-C16:1) (n-7) [cytoplasm] -> proton [cytoplasm] + ADP(3-) [cytoplasm] + hydrogenphosphate [cytoplasm] + Hexadecenoate (n-C16:1) (n-7) [extracellular]

1296. Histamine uniport
   histamium [extracellular] <-> histamium [cytoplasm]
   Genes: (100763775) or (100761164)

1297. Histamine secretion via secretory vesicle (ATP driven)
   2 H2O [cytoplasm] + 2 ATP(4-) [cytoplasm] + 3 histamium [cytoplasm] -> 2 proton [cytoplasm] + 2 ADP(3-) [cytoplasm] + 2 hydrogenphosphate [cytoplasm] + 3 histamium [extracellular]
   Genes: (100774860) or (100755842)

1298. uptake of linoleic acid by the enterocytes
   ATP(4-) [cytoplasm] + Coenzyme A [cytoplasm] + linoleate [extracellular] -> AMP(2-) [cytoplasm] + Diphosphate(3-) [cytoplasm] + linoleic coenzyme A; 9-cis,12-cis-Linoleic CoA [cytoplasm]
   Genes: 100765865

1299. Linoleic acid (n-C18:2) transport in via diffusion
   linoleate [extracellular] <-> linoleate [cytoplasm]
   Genes: 100765567

1300. ATP-binding Cassette (ABC) TCDB:3.A.1.211.1
   H2O [cytoplasm] + ATP(4-) [cytoplasm] + linoleate [cytoplasm] -> proton [cytoplasm] + ADP(3-) [cytoplasm] + hydrogenphosphate [cytoplasm] + linoleate [extracellular]

1301. fatty acid transport via diffusion
   alpha-linolenate [extracellular] <-> alpha-linolenate [cytoplasm]
   Genes: 100765567

1302. ATP-binding Cassette (ABC) TCDB:3.A.1.211.1
   H2O [cytoplasm] + ATP(4-) [cytoplasm] + alpha-linolenate [cytoplasm] -> proton [cytoplasm] + ADP(3-) [cytoplasm] + hydrogenphosphate [cytoplasm] + alpha-linolenate [extracellular]

1303. fatty acid transport via diffusion
   gamma-linolenate [extracellular] <-> gamma-linolenate [cytoplasm]
   Genes: 100765567

1304. ATP-binding Cassette (ABC) TCDB:3.A.1.211.1
   H2O [cytoplasm] + ATP(4-) [cytoplasm] + gamma-linolenate [cytoplasm] -> proton [cytoplasm] + ADP(3-) [cytoplasm] + hydrogenphosphate [cytoplasm] + gamma-linolenate [extracellular]

1305. release of nicotinate at the basolateral surface
   Nicotinate; 3-pyridinecarboxylate [cytoplasm] <-> Nicotinate; 3-pyridinecarboxylate [extracellular]

1306. Transport of Nicotinate
   proton [extracellular] + Nicotinate; 3-pyridinecarboxylate [extracellular] -> proton [cytoplasm] + Nicotinate; 3-pyridinecarboxylate [cytoplasm]
   Genes: 100754527

1307. fatty acid transport via diffusion
   Nervonate; cis-15-Tetracosenoate [extracellular] <-> Nervonate; cis-15-Tetracosenoate [cytoplasm]

1308. uptake of octadecanoate (n-C18:0) by the enterocytes, EC 6.2.1.3
   ATP(4-) [cytoplasm] + Coenzyme A [cytoplasm] + octadecanoate (n-C18:0) [extracellular] -> AMP(2-) [cytoplasm] + Diphosphate(3-) [cytoplasm] + Stearoyl-CoA (n-C18:0CoA) [cytoplasm]

1309. fatty acid transport via diffusion
   octadecanoate (n-C18:0) [extracellular] <-> octadecanoate (n-C18:0) [cytoplasm]
   Genes: 100754190

1310. fatty acid transport via diffusion
   octadecenoate (n-C18:1); cis-9-Octadecenoate [extracellular] <-> octadecenoate (n-C18:1); cis-9-Octadecenoate [cytoplasm]
   Genes: 100765567

1311. ATP-binding Cassette (ABC) TCDB:3.A.1.211.1
   H2O [cytoplasm] + ATP(4-) [cytoplasm] + octadecenoate (n-C18:1); cis-9-Octadecenoate [cytoplasm] -> proton [cytoplasm] + ADP(3-) [cytoplasm] + hydrogenphosphate [cytoplasm] + octadecenoate (n-C18:1); cis-9-Octadecenoate [extracellular]

1312. uptake of octadecenoate by the enterocytes
   ATP(4-) [cytoplasm] + Coenzyme A [cytoplasm] + octadecenoate (n-C18:1); cis-9-Octadecenoate [extracellular] -> AMP(2-) [cytoplasm] + Diphosphate(3-) [cytoplasm] + 9-octadecenoyl-CoA; cis-9-Octadecenoyl-CoA [cytoplasm]

1313. phosphatidylglycerol transport
   phosphatidylglycerol(1-) [extracellular] <-> phosphatidylglycerol(1-) [cytoplasm]

1314. Phosphatidylglycerol Transport by ABCa3
   H2O [cytoplasm] + ATP(4-) [cytoplasm] + phosphatidylglycerol(1-) [cytoplasm] -> proton [cytoplasm] + ADP(3-) [cytoplasm] + hydrogenphosphate [cytoplasm] + phosphatidylglycerol(1-) [extracellular]
   Genes: 100770749

1315. heme transport
   Protoheme [extracellular] <-> Protoheme [cytoplasm]
   Genes: 100767330

1316. release of heme into the blood
   Protoheme [cytoplasm] -> Protoheme [extracellular]
   Genes: (100766724) or (100757832)
   Evidence: PMID 16865768
   Note: feline leukemia virus subgroup receptor c is responsible for heme transport into the protal blood.

1317. Phylloquinone transport
   H2O [cytoplasm] + ATP(4-) [cytoplasm] + phylloquinone [extracellular] -> proton [cytoplasm] + ADP(3-) [cytoplasm] + hydrogenphosphate [cytoplasm] + phylloquinone [cytoplasm]

1318. transport of vit K into lymph
   phylloquinone [cytoplasm] -> phylloquinone [extracellular]

1319. D-proline transport, extracellular
   D-proline [cytoplasm] <-> D-proline [extracellular]

1320. D-proline reversible transport via proton symport
   proton [extracellular] + D-proline [extracellular] <-> proton [cytoplasm] + D-proline [cytoplasm]
   Genes: (100765800) or (100766093)

1321. ATP-binding Cassette (ABC) TCDB:3.A.1.211.1
   H2O [cytoplasm] + ATP(4-) [cytoplasm] + stearidonic acid C18:4, n-3 [cytoplasm] -> proton [cytoplasm] + ADP(3-) [cytoplasm] + hydrogenphosphate [cytoplasm] + stearidonic acid C18:4, n-3 [extracellular]

1322. fatty acid transport via diffusion
   stearidonic acid C18:4, n-3 [extracellular] <-> stearidonic acid C18:4, n-3 [cytoplasm]

1323. ATP-binding Cassette (ABC) TCDB:3.A.1.211.1
   H2O [cytoplasm] + ATP(4-) [cytoplasm] + Dodecanoate (n-C12:0) [cytoplasm] -> proton [cytoplasm] + ADP(3-) [cytoplasm] + hydrogenphosphate [cytoplasm] + Dodecanoate (n-C12:0) [extracellular]

1324. Proposed Fatty Acid Transporter (FAT) TCDB:4.C.1.1.5
   Dodecanoate (n-C12:0) [extracellular] -> Dodecanoate (n-C12:0) [cytoplasm]
   Genes: 100754190

1325. ATP-binding Cassette (ABC) TCDB:3.A.1.211.1
   H2O [cytoplasm] + ATP(4-) [cytoplasm] + tetradecanoate (n-C14:0) [cytoplasm] -> proton [cytoplasm] + ADP(3-) [cytoplasm] + hydrogenphosphate [cytoplasm] + tetradecanoate (n-C14:0) [extracellular]

1326. uptake of uptake of Hexadecanoate by the enterocytes by the enterocytes
   ATP(4-) [cytoplasm] + Coenzyme A [cytoplasm] + tetradecanoate (n-C14:0) [extracellular] -> AMP(2-) [cytoplasm] + Diphosphate(3-) [cytoplasm] + Tetradecanoyl-CoA (n-C14:0CoA) [cytoplasm]

1327. fatty acid transport
   tetradecanoate (n-C14:0) [extracellular] <-> tetradecanoate (n-C14:0) [cytoplasm]
   Genes: (100774950) or (100774029)

1328. Sodium/Pi cotraansporter
   Sodium (1+) [extracellular] + hydrogenphosphate [extracellular] -> hydrogenphosphate [cytoplasm] + Sodium (1+) [cytoplasm]
   Genes: 100755850

1329. Organic anion transporter 5 Utilized transport
   Thromboxane B2 [extracellular] <-> Thromboxane B2 [cytoplasm]
   Genes: 100758921

1330. Transport of Thromboxane B2
   H2O [cytoplasm] + ATP(4-) [cytoplasm] + Thromboxane B2 [cytoplasm] -> proton [cytoplasm] + ADP(3-) [cytoplasm] + hydrogenphosphate [cytoplasm] + Thromboxane B2 [extracellular]

1331. Nucleoside Transporter
   Sodium (1+) [extracellular] + Deoxyuridine [extracellular] -> Sodium (1+) [cytoplasm] + Deoxyuridine [cytoplasm]
   Genes: (100751684) or (100774101)

1332. Nucleoside Transporter
   Sodium (1+) [extracellular] + Deoxyinosine [extracellular] -> Sodium (1+) [cytoplasm] + Deoxyinosine [cytoplasm]
   Genes: (100751684) or (100774101)

1333. thiamine exit from the neterocytes
   H2O [cytoplasm] + ATP(4-) [cytoplasm] + Thiamin [cytoplasm] -> proton [cytoplasm] + ADP(3-) [cytoplasm] + hydrogenphosphate [cytoplasm] + Thiamin [extracellular]

1334. Thiamine transport in via proton antiport
   proton [cytoplasm] + Thiamin [extracellular] <-> proton [extracellular] + Thiamin [cytoplasm]
   Genes: (100763232) or (100757463)

1335. thymidine transport in via sodium symport
   Sodium (1+) [extracellular] + Thymidine [extracellular] -> Sodium (1+) [cytoplasm] + Thymidine [cytoplasm]
   Genes: (100751684) or (100774101)

1336. thymidine transport (1:2 Na/Thymd cotransport)
   2 Sodium (1+) [extracellular] + Thymidine [extracellular] -> 2 Sodium (1+) [cytoplasm] + Thymidine [cytoplasm]
   Genes: 100758335

1337. uridine transport in via sodium symport
   Sodium (1+) [extracellular] + Uridine [extracellular] -> Sodium (1+) [cytoplasm] + Uridine [cytoplasm]
   Genes: (100751684) or (100774101)

1338. uridine transport in via sodium symport (1:2)
   2 Sodium (1+) [extracellular] + Uridine [extracellular] -> 2 Sodium (1+) [cytoplasm] + Uridine [cytoplasm]
   Genes: 100758335

1339. Vitamin D3 release
   Calciol; (+)-Vitamin D3 [cytoplasm] -> Calciol; (+)-Vitamin D3 [extracellular]

1340. Vitamin D3 uptake
   Calciol; (+)-Vitamin D3 [extracellular] -> Calciol; (+)-Vitamin D3 [cytoplasm]

1341. Transport of 12-Hydroperoxyeicosa-5, 8, 10, 14-Tetraenoate, by Diffusion
   12-Hydroperoxyeicosa-5,8,10,14-tetraenoate, 12(S)-HPETE [extracellular] -> 12-Hydroperoxyeicosa-5,8,10,14-tetraenoate, 12(S)-HPETE [cytoplasm]

1342. Transport of 12-Hydroperoxyeicosa-5, 8, 10, 14-Tetraenoate, by FATP
   H2O [cytoplasm] + ATP(4-) [cytoplasm] + 12-Hydroperoxyeicosa-5,8,10,14-tetraenoate, 12(S)-HPETE [cytoplasm] -> proton [cytoplasm] + ADP(3-) [cytoplasm] + hydrogenphosphate [cytoplasm] + 12-Hydroperoxyeicosa-5,8,10,14-tetraenoate, 12(S)-HPETE [extracellular]

1343. Transport of 15-Hydroperoxyeicosatetraenoic acid, by Diffusion
   15(S)-HPETE(1-) [extracellular] -> 15(S)-HPETE(1-) [cytoplasm]

1344. Transport of 15-Hydroperoxyeicosatetraenoic acid, by FATP
   H2O [cytoplasm] + ATP(4-) [cytoplasm] + 15(S)-HPETE(1-) [cytoplasm] -> proton [cytoplasm] + ADP(3-) [cytoplasm] + hydrogenphosphate [cytoplasm] + 15(S)-HPETE(1-) [extracellular]

1345. Copper ATPase, golgi, EC 3.6.3.6
   H2O [cytoplasm] + ATP(4-) [cytoplasm] + Copper [cytoplasm] -> ADP(3-) [cytoplasm] + hydrogenphosphate [cytoplasm] + proton [extracellular] + Copper [extracellular]
   Genes: 100689242 or 100770719

1346. Copper transport (uniport)
   Copper [extracellular] -> Copper [cytoplasm]
   Genes: 100754404 or 100689094